# Pantothenate and CoA biosynthesis - Exiguobacterium sp. AT1b
KEGG pathway eat00770
Organism: Exiguobacterium sp. AT1b (Prokaryotes > Bacteria > Bacilli > Exiguobacterium)
Genes are placed on KEGG's reference pathway by orthology. The organism may not use every step.
Class: Metabolism > Metabolism of cofactors and vitamins

Pantothenate biosynthesis, valine/L-aspartate => pantothenate (module M00119, complete in this genome):
1. L-Valine <=> 3-Methyl-2-oxobutanoic acid. L-Valine + 2-Oxoglutarate <=> 3-Methyl-2-oxobutanoic acid + L-Glutamate (R01214, EC 2.6.1.42). Catalysed by branched-chain amino acid aminotransferase: EAT1b_2265.
2. 3-Methyl-2-oxobutanoic acid => 2-Dehydropantoate. 5,10-Methylenetetrahydrofolate + 3-Methyl-2-oxobutanoic acid + H2O <=> Tetrahydrofolate + 2-Dehydropantoate (R01226, EC 2.1.2.11). Catalysed by 3-methyl-2-oxobutanoate hydroxymethyltransferase: EAT1b_3015.
3. 2-Dehydropantoate <=> (R)-Pantoate. (R)-Pantoate + NADP+ <=> 2-Dehydropantoate + NADPH + H+ (R02472, EC 1.1.1.169). Catalysed by 2-dehydropantoate 2-reductase: EAT1b_2828.
4. New starting compound: L-Aspartate => beta-Alanine. L-Aspartate <=> beta-Alanine + CO2 (R00489, EC 4.1.1.11). Catalysed by aspartate 1-decarboxylase: EAT1b_3017.
5. (R)-Pantoate + beta-Alanine => Pantothenate. ATP + (R)-Pantoate + beta-Alanine <=> AMP + Diphosphate + Pantothenate (R02473, EC 6.3.2.1). Catalysed by pantoate--beta-alanine ligase: EAT1b_3016.

Coenzyme A biosynthesis, pantothenate => CoA (module M00120, complete in this genome):
1. Pantothenate => D-4'-Phosphopantothenate. ATP + Pantothenate <=> ADP + D-4'-Phosphopantothenate (R03018, EC 2.7.1.33). Catalysed by type III pantothenate kinase: EAT1b_1675.
2. D-4'-Phosphopantothenate => (R)-4'-Phosphopantothenoyl-L-cysteine. CTP + D-4'-Phosphopantothenate + L-Cysteine <=> CMP + Diphosphate + (R)-4'-Phosphopantothenoyl-L-cysteine (R04231, EC 6.3.2.5). Catalysed by phosphopantothenoylcysteine decarboxylase / phosphopantothenate---cysteine ligase: EAT1b_2865.
3. (R)-4'-Phosphopantothenoyl-L-cysteine => Pantetheine 4'-phosphate. (R)-4'-Phosphopantothenoyl-L-cysteine <=> Pantetheine 4'-phosphate + CO2 (R03269, EC 4.1.1.36). Catalysed by phosphopantothenoylcysteine decarboxylase / phosphopantothenate---cysteine ligase: EAT1b_2865.
4. Pantetheine 4'-phosphate <=> Dephospho-CoA. ATP + Pantetheine 4'-phosphate <=> Diphosphate + Dephospho-CoA (R03035, EC 2.7.7.3). Catalysed by pantetheine-phosphate adenylyltransferase: EAT1b_2823.
5. Dephospho-CoA => CoA. ATP + Dephospho-CoA <=> ADP + CoA (R00130, EC 2.7.1.24). Catalysed by dephospho-CoA kinase: EAT1b_0660.

Further reactions:
- 3-Aminopropanal => beta-Alanine. 3-Aminopropanal + NAD+ + H2O <=> beta-Alanine + NADH + H+ (R00904, EC 1.2.1.3). Catalysed by aldehyde dehydrogenase (NAD+): EAT1b_2338, EAT1b_1538.
- CoA + Apo-[acyl-carrier protein] => Acyl-carrier protein + Adenosine 3',5'-bisphosphate. CoA + Apo-[acyl-carrier protein] <=> Adenosine 3',5'-bisphosphate + Acyl-carrier protein (R01625, EC 2.7.8.7). Catalysed by holo-[acyl-carrier protein] synthase: EAT1b_2072.
- Pantetheine => Pantetheine 4'-phosphate. ATP + Pantetheine <=> ADP + Pantetheine 4'-phosphate (R02971, EC 2.7.1.33). Catalysed by type III pantothenate kinase: EAT1b_1675.
- N-((R)-Pantothenoyl)-L-cysteine => (R)-4'-Phosphopantothenoyl-L-cysteine. ATP + N-((R)-Pantothenoyl)-L-cysteine <=> ADP + (R)-4'-Phosphopantothenoyl-L-cysteine (R04391, EC 2.7.1.33). Catalysed by type III pantothenate kinase: EAT1b_1675.

Modules complete in this genome:
- Pantothenate biosynthesis, valine/L-aspartate => pantothenate (M00119)
- Coenzyme A biosynthesis, pantothenate => CoA (M00120)
